Glycerolipid metabolism in Lacticaseibacillus paracasei
Subsystem of Lactobacillus paracasei strain 275_LPAR (Tjmoutinho/Lactobacillus), a genome-scale metabolic model of Lacticaseibacillus paracasei. It holds 3 reactions and 5 genes.
The model file names no subsystems; reactions are grouped by the subsystem or pathway that their identifiers have in BiGG, VMH, KEGG or MetaCyc, so a group may be only a fragment of its pathway.

1. glycerol:NAD+ 2-oxidoreductase (rxn00762_c), EC 1.1.1.6
   NAD + Glycerol <-> NADH + H+ + Glycerone  (cytosol)
   Genes: 1597_._27_._peg_._1337 or 1597_._27_._peg_._1337

2. ATP:glycerol 3-phosphotransferase (rxn00615_c), EC 2.7.1.30
   ATP + Glycerol <-> ADP + H+ + Glycerol-3-phosphate  (cytosol)
   Genes: 1597_._27_._peg_._2626 or 1597_._27_._peg_._2939

3. Glycerol:NAD+ oxidoreductase (rxn00763_c), EC 1.1.1.-, 1.1.1.1, 1.1.1.21
   NAD + Glycerol <-> NADH + H+ + D-Glyceraldehyde  (cytosol)
   Genes: 1597_._27_._peg_._1814 or 1597_._27_._peg_._246

Genes: 1597_._27_._peg_._1337, 1597_._27_._peg_._2626, 1597_._27_._peg_._2939, 1597_._27_._peg_._1814, 1597_._27_._peg_._246